One subsystem of Path2Models BMID000000141919, a genome-scale metabolic model of Ralstonia pickettii (strain 12J): 67 reactions and 75 genes.
The model assigns no subsystems; reactions are grouped by the KEGG pathway of their KEGG reaction, so a group may be only a fragment of its pathway. Arrows are two-way because the pipeline did not curate directions.

- UDP + ADP <-> ATP + UMP(2-) in the intracellular. ATP:UMP phosphotransferase (EC 2.7.4.14, 2.7.4.22, 2.7.4.25, 2.7.4.4), encoded by Rpic_1280 or Rpic_0778 or MetaCyc_GH94_1298_MONOMER or MetaCyc_GH94_783_MONOMER. KEGG R00158.
- uracil + 5-phosphoribosyl diphosphate <-> diphosphate(3-) + UMP(2-) in the intracellular. UMP:diphosphate phospho-alpha-D-ribosyltransferase (EC 2.4.2.9), encoded by Rpic_0621 or Rpic_2386 or MetaCyc_GH94_622_MONOMER or MetaCyc_GH94_2422_MONOMER. KEGG R00966.
- orotate + 5-phosphoribosyl diphosphate <-> diphosphate(3-) + orotidine 5'-phosphate(3-) in the intracellular. Orotidine-5'-phosphate:diphosphate phospho-alpha-D-ribosyl-transferase (EC 2.4.2.10), encoded by Rpic_0041 or MetaCyc_GH94_40_MONOMER. KEGG R01870.
- H(+) + orotidine 5'-phosphate(3-) <-> CO(2) + UMP(2-) in the intracellular. orotidine-5'-phosphate carboxy-lyase (UMP-forming) (EC 4.1.1.23), encoded by Rpic_3018 or MetaCyc_GH94_3057_MONOMER. KEGG R00965.
- 2 H(+) + H2O + N-carbamoyl-beta-alaninate <-> CO(2) + beta-alanine zwitterion + NH4(+) in the intracellular. N-Carbamoyl-beta-alanine amidohydrolase (EC 3.5.1.6), no gene assigned. KEGG R00905.
- H(+) + H2O + CTP(3-) <-> UTP (3-) + NH4(+) in the intracellular. CTP aminohydrolase (EC 3.5.4.13), encoded by Rpic_2579. KEGG R00568.
- 2 H(+) + CTP(3-) + ADP + phosphate <-> UTP (3-) + NH4(+) + ATP in the intracellular. UTP:ammonia ligase (ADP-forming) (EC 6.3.4.2), encoded by Rpic_0969. KEGG R00571.
- H(+) + H2O + dCTP(3-) <-> NH4(+) + dUTP(3-) in the intracellular. dCTP aminohydrolase (EC 3.5.4.13, 3.5.4.14), encoded by Rpic_2579 or MetaCyc_GH94_2616_MONOMER. KEGG R02325.
- thioredoxin disulfide + H2O + dUTP(3-) <-> UTP (3-) + thioredoxin in the intracellular. 2'-Deoxyuridine 5'-triphosphate:oxydized-thioredoxin 2'-oxidoreductase (EC 1.17.4.2), encoded by Rpic_2106 or Rpic_4657. KEGG R02023.
- thioredoxin + UDP <-> thioredoxin disulfide + H2O + dUDP in the intracellular. 2'-Deoxyuridine 5'-diphosphate:oxidized-thioredoxin 2'-oxidoreductase (EC 1.17.4.1), encoded by Rpic_3046 or Rpic_3047 or Rpic_4403 or MetaCyc_GH94_3085_MONOMER or MetaCyc_GH94_3086_MONOMER. KEGG R02018.
- H(+) + ATP + dUDP <-> dUTP(3-) + ADP in the intracellular. ATP:dUDP phosphotransferase (EC 2.7.4.6), encoded by Rpic_1055 or MetaCyc_GH94_1072_MONOMER. KEGG R02331.
- H2O + dUTP(3-) <-> H(+) + diphosphate(3-) + dUMP in the intracellular. dUTP nucleotidohydrolase (EC 3.6.1.19, 3.6.1.23), encoded by Rpic_2732 or Rpic_2281 or MetaCyc_GH94_2771_MONOMER. KEGG R02100.
- dUDP + ADP <-> dUMP + ATP in the intracellular. ATP:dUMP phosphotransferase (EC 2.7.4.14, 2.7.4.22, 2.7.4.25, 2.7.4.4, 2.7.4.9, 2.7.4.-), encoded by Rpic_1425. KEGG R02098.
- (6R)-5,10-methylenetetrahydrofolate + dUMP <-> dTMP + dihydrofolate(2-) in the intracellular. 5,10-Methylenetetrahydrofolate:dUMP C-methyltransferase (EC 2.1.1.45), encoded by Rpic_0818 or MetaCyc_GH94_823_MONOMER. KEGG R02101.
- dTDP + ADP <-> dTMP + ATP in the intracellular. ATP:dTMP phosphotransferase (EC 2.7.4.12, 2.7.4.9), encoded by Rpic_1425 or MetaCyc_GH94_1443_MONOMER. KEGG R02094.
- H2O + dTMP <-> thymidine + phosphate in the intracellular. Thymidylate 5'-phosphohydrolase (EC 3.1.3.35, 3.1.3.5), encoded by Rpic_1048. KEGG R01569.
- thymidine + phosphate <-> thymine + 2-deoxy-alpha-D-ribose 1-phosphate(2-) in the intracellular. thymidine:phosphate deoxy-alpha-D-ribosyltransferase (EC 2.4.2.2, 2.4.2.4), encoded by Rpic_1709 or Rpic_4378 or MetaCyc_GH94_4436_MONOMER or MetaCyc_GH94_1728_MONOMER. KEGG R01570.
- 2'-deoxyuridine + phosphate <-> uracil + 2-deoxy-alpha-D-ribose 1-phosphate(2-) in the intracellular. deoxyuridine:orthophosphate 2-deoxy-D-ribosyltransferase (EC 2.4.2.1, 2.4.2.2, 2.4.2.23, 2.4.2.4), encoded by Rpic_1709 or Rpic_4378. KEGG R02484.
- H(+) + H2O + cytosine <-> NH4(+) + uracil in the intracellular. Cytosine aminohydrolase (EC 3.5.4.1), no gene assigned. KEGG R00974.
- H(+) + H2O + cytidine <-> NH4(+) + uridine in the intracellular. Cytidine aminohydrolase (EC 3.5.4.5), no gene assigned. KEGG R01878.
- H(+) + H2O + dCMP(2-) <-> NH4(+) + dUMP in the intracellular. dCMP aminohydrolase (EC 3.5.4.12, 3.5.4.14), encoded by MetaCyc_GH94_1349_MONOMER. KEGG R01663.
- H(+) + H2O + (Z)-3-aminoacrylate <-> NH4(+) + 3-oxopropanoate in the intracellular. R09983 (EC 3.5.1.-), no gene assigned. KEGG R09983.
- H(+) + 3-oxopropanoate + NADPH <-> NADP(+) + 3-hydroxypropanoate in the intracellular. 3-hydroxypropionate:NADP+ oxidoreductase (EC 1.1.1.-, 1.1.1.298), encoded by Rpic_0679 or Rpic_0870 or MetaCyc_GH94_681_MONOMER. KEGG R09289.
- H(+) + thioredoxin disulfide + NADPH <-> thioredoxin + NADP(+) in the intracellular. NADPH:oxidized-thioredoxin oxidoreductase (EC 1.6.4.5, 1.8.1.9), encoded by Rpic_0981 or Rpic_2557 or MetaCyc_GH94_2594_MONOMER. KEGG R02016.
- H(+) + uracil + NADPH <-> NADP(+) + 5,6-dihydrouracil in the intracellular. 5,6-Dihydrouracil:NADP+ oxidoreductase (EC 1.3.1.1, 1.3.1.2), no gene assigned. KEGG R00978.
- H2O + 5,6-dihydrouracil <-> H(+) + N-carbamoyl-beta-alaninate in the intracellular. 5,6-Dihydrouracil amidohydrolase (EC 3.5.2.2), encoded by Rpic_4022 or MetaCyc_GH94_4080_MONOMER. KEGG R02269.
- H(+) + thymine + NADPH <-> NADP(+) + 5,6-dihydrothymine in the intracellular. 5,6-Dihydrothymine:NADP+ oxidoreductase (EC 1.3.1.2), no gene assigned. KEGG R01415.
- H2O + 5,6-dihydrothymine <-> H(+) + 3-ureido-isobutyrate in the intracellular. 5,6-Dihydrothymine amidohydrolase (EC 3.5.2.2), encoded by Rpic_4022 or MetaCyc_GH94_4080_MONOMER. KEGG R03055.
- thioredoxin + CTP(3-) <-> thioredoxin disulfide + H2O + dCTP(3-) in the intracellular. 2'-Deoxyuridine 5'-triphosphate:oxydized-thioredoxin 2'-oxidoreductase (EC 1.17.4.2), encoded by Rpic_2106 or Rpic_4657. KEGG R02022.
- H(+) + ATP + dCDP <-> dCTP(3-) + ADP in the intracellular. ATP:dCDP phosphotransferase (EC 2.7.4.6), encoded by Rpic_1055 or MetaCyc_GH94_1072_MONOMER. KEGG R02326.
- diphosphate(3-) + DNA <-> dCTP(3-) + DNA in the intracellular. Deoxycytidine triphosphate:DNA deoxynucleotidyltransferase (DNA-directed) (EC 2.7.7.7), encoded by Rpic_0002 or Rpic_0467 or Rpic_1035 or Rpic_1424 or Rpic_2073 or Rpic_2403 or Rpic_2435 or Rpic_2678 or Rpic_2981. KEGG R00377.
- diphosphate(3-) + DNA <-> dTTP(3-) + DNA in the intracellular. deoxythymidine triphosphate:DNA deoxynucleotidyltransferase (DNA-directed) (EC 2.7.7.7), encoded by Rpic_0002 or Rpic_0467 or Rpic_1035 or Rpic_1424 or Rpic_2073 or Rpic_2403 or Rpic_2435 or Rpic_2678 or Rpic_2981. KEGG R00378.
- H(+) + dTDP + ATP <-> dTTP(3-) + ADP in the intracellular. ATP:dTDP phosphotransferase (EC 2.7.4.6), encoded by Rpic_1055 or MetaCyc_GH94_1072_MONOMER. KEGG R02093.
- thioredoxin + CDP <-> thioredoxin disulfide + H2O + dCDP in the intracellular. 2'-Deoxycytidine diphosphate:oxidized-thioredoxin 2'-oxidoreductase (EC 1.17.4.1), encoded by Rpic_3046 or Rpic_3047 or Rpic_4403. KEGG R02024.
- dCDP + ADP <-> dCMP(2-) + ATP in the intracellular. ATP:dCMP phosphotransferase (EC 2.7.4.14, 2.7.4.25, 2.7.4.-), encoded by Rpic_0778 or MetaCyc_GH94_783_MONOMER. KEGG R01665.
- H2O + dCMP(2-) <-> 2'-deoxycytidine + phosphate in the intracellular. 2'-Deoxycytidine 5'-monophosphate phosphohydrolase (EC 3.1.3.-, 3.1.3.5), encoded by Rpic_1048. KEGG R01664.
- H2O + dCDP <-> H(+) + dCMP(2-) + phosphate in the intracellular. dCDP nucleotidohydrolase (EC 3.6.1.12, 3.6.1.15, 3.6.1.19, 3.6.1.6, 3.6.1.9), encoded by Rpic_0778. KEGG R01667.
- H2O + UMP(2-) <-> uridine + phosphate in the intracellular. Uridine 5'-monophosphate phosphohydrolase (EC 3.1.3.1, 3.1.3.2, 3.1.3.25, 3.1.3.31, 3.1.3.5, 3.1.4.16), encoded by Rpic_1048. KEGG R00963.
- H(+) + ADP + UMP(2-) <-> uridine + ATP in the intracellular. ATP:uridine 5'-phosphotransferase (EC 2.7.1.48), no gene assigned. KEGG R00964.
- H(+) + uridine + GTP <-> H(+) + GDP(2-) + UMP(2-) in the intracellular. GTP:uridine 5'-phosphotransferase (EC 2.7.1.48), no gene assigned. KEGG R00968.
- H(+) + cytidine + GTP <-> H(+) + GDP(2-) + CMP in the intracellular. GTP:cytidine 5'-phosphotransferase (EC 2.7.1.-, 2.7.1.48), no gene assigned. KEGG R00517.
- H(+) + diphosphate(3-) + UMP(2-) <-> UTP (3-) + H2O in the intracellular. Uridine triphosphate pyrophosphohydrolase (EC 3.1.3.31, 3.1.4.1, 3.6.1.19, 3.6.1.23, 3.6.1.8, 3.6.1.9), encoded by Rpic_2281. KEGG R00662.
- diphosphate(3-) + A 3'-phosphopolynucleotide <-> UTP (3-) + A 3'-phosphopolynucleotide in the intracellular. UTP:RNA uridylyltransferase (EC 2.7.7.48, 2.7.7.52, 2.7.7.6), encoded by Rpic_2275 or Rpic_3271 or Rpic_3313 or Rpic_3314. KEGG R00443.
- UDP + A 3'-phosphopolynucleotide <-> A 3'-phosphopolynucleotide + phosphate in the intracellular. polyribonucleotide:phosphate uridylyltransferase (EC 2.7.7.8), encoded by Rpic_2219. KEGG R00438.
- A 3'-phosphopolynucleotide + CTP(3-) <-> diphosphate(3-) + A 3'-phosphopolynucleotide in the intracellular. CTP:RNA cytidylyltransferase (DNA-directed) (EC 2.7.7.48, 2.7.7.6), encoded by Rpic_2275 or Rpic_3271 or Rpic_3313 or Rpic_3314. KEGG R00442.
- CDP + A 3'-phosphopolynucleotide <-> A 3'-phosphopolynucleotide + phosphate in the intracellular. polyribonucleotide:phosphate cytidylyltransferase (EC 2.7.7.8), encoded by Rpic_2219. KEGG R00440.
- H(+) + UDP + ATP <-> UTP (3-) + ADP in the intracellular. ATP:UDP phosphotransferase (EC 2.7.4.6), encoded by Rpic_1055. KEGG R00156.
- 2 H(+) + CTP(3-) + ADP + L-glutamate + phosphate <-> UTP (3-) + H2O + ATP + L-glutamine zwitterion in the intracellular. UTP:L-glutamine amido-ligase (ADP-forming) (EC 6.3.4.2), encoded by Rpic_0969 or MetaCyc_GH94_981_MONOMER. KEGG R00573.
- H2O + 2 ATP + L-glutamine zwitterion + bicarbonate <-> 2 H(+) + carbamoyl phosphate(2-) + 2 ADP + L-glutamate + phosphate in the intracellular. hydrogen-carbonate:L-glutamine amido-ligase (ADP-forming, carbamate-phosphorylating) (EC 6.3.5.5), encoded by Rpic_2034 or Rpic_2036 or MetaCyc_GH94_107_MONOMER or MetaCyc_GH94_115_MONOMER or MetaCyc_GH94_2062_MONOMER or MetaCyc_GH94_2064_MONOMER or MetaCyc_GH94_2449_MONOMER. KEGG R00575.
- H(+) + N-carbamoyl-L-aspartate(2-) + phosphate <-> carbamoyl phosphate(2-) + L-aspartate(1-) in the intracellular. carbamoyl-phosphate:L-aspartate carbamoyltransferase (EC 2.1.3.2), encoded by Rpic_0622 or MetaCyc_GH94_623_MONOMER. KEGG R01397.
- H(+) + H(+) + UDP + phosphate <-> UTP (3-) + H2O in the intracellular. UTP phosphohydrolase (EC 3.1.3.31, 3.1.3.8, 3.6.1.15, 3.6.1.28, 3.6.1.3, 3.6.1.39, 3.6.1.5, 3.6.1.6, 3.6.1.9, 3.6.3.44, 3.6.4.1, 3.6.4.12, 3.6.4.13, 3.6.4.2, 3.6.4.8, 3.6.4.9), no gene assigned. KEGG R00159.
- UDP + H2O <-> H(+) + UMP(2-) + phosphate in the intracellular. UDP phosphohydrolase (EC 3.1.3.31, 3.6.1.15, 3.6.1.22, 3.6.1.42, 3.6.1.5, 3.6.1.6, 3.6.1.9, 3.6.4.9), no gene assigned. KEGG R00155.
- uridine + phosphate <-> uracil + alpha-D-ribose 1-phosphate(2-) in the intracellular. Uridine:phosphate alpha-D-ribosyltransferase (EC 2.4.2.2, 2.4.2.3), no gene assigned. KEGG R01876.
- H(+) + (Z)-3-ureidoacrylate peracid + flavin mononucleotide <-> uracil + FMNH2 + dioxygen in the intracellular. uracil,FMNH2:oxygen oxidoreductase (uracil hydroxylating, ring-opening) (EC 1.14.99.46), no gene assigned. KEGG R09936.
- H(+) + dTMP + ADP <-> ATP + thymidine in the intracellular. ATP:thymidine 5'-phosphotransferase (EC 2.7.1.21), no gene assigned. KEGG R01567.
- orotate + succinate(2-) <-> (S)-dihydroorotate + fumarate(2-) in the intracellular. (S)-dihydroorotate:fumarate oxidoreductase (EC 1.3.98.1), encoded by Rpic_1928 or MetaCyc_GH94_1950_MONOMER. KEGG R01867.
- H2O + (S)-dihydroorotate <-> H(+) + N-carbamoyl-L-aspartate(2-) in the intracellular. (S)-dihydroorotate amidohydrolase (EC 3.5.2.3), encoded by Rpic_0363 or Rpic_0623 or MetaCyc_GH94_624_MONOMER or MetaCyc_GH94_363_MONOMER. KEGG R01993.
- orotate + a quinol <-> a quinone + (S)-dihydroorotate in the intracellular. (S)-dihydroorotate:quinone oxidoreductase (EC 1.3.5.2), encoded by Rpic_1928. KEGG R01868.
- H(+) + NADH(2-) + orotate <-> (S)-dihydroorotate + NAD(+) in the intracellular. (S)-dihydroorotate:NAD+ oxidoreductase (EC 1.3.1.14, 1.3.3.2, 1.3.99.11), encoded by Rpic_1928. KEGG R01869.
- H2O + (Z)-3-ureidoacrylate + NAD(+) <-> NADH(2-) + (Z)-3-ureidoacrylate peracid in the intracellular. R09981, no gene assigned. KEGG R09981.
- H2O + (Z)-3-ureidoacrylate peracid <-> H(+) + (Z)-3-aminoperacrylic acid + carbamate in the intracellular. (Z)-3-ureidoacrylate-peracid amidohydrolase (EC 3.5.1.-, 3.5.1.110), no gene assigned. KEGG R09947.
- H2O + CMP <-> cytidine + phosphate in the intracellular. Cytidine-5'-monophosphate phosphohydrolase (EC 3.1.3.1, 3.1.3.2, 3.1.3.5), encoded by Rpic_1048. KEGG R00511.
- H(+) + CMP + ADP <-> ATP + cytidine in the intracellular. ATP:cytidine 5'-phosphotransferase (EC 2.7.1.-, 2.7.1.48, 2.7.1.76), no gene assigned. KEGG R00513.
- H(+) + CDP + ATP <-> CTP(3-) + ADP in the intracellular. ATP:CDP phosphotransferase (EC 2.7.4.3, 2.7.4.6), encoded by Rpic_1055 or MetaCyc_GH94_1072_MONOMER. KEGG R00570.
- H2O + CTP(3-) <-> H(+) + CDP + phosphate in the intracellular. CTP phosphohydrolase (EC 3.1.3.2, 3.1.3.8, 3.1.4.16, 3.1.4.37, 3.6.1.15, 3.6.1.28, 3.6.1.3, 3.6.1.5, 3.6.1.6, 3.6.1.9, 3.6.3.44, 3.6.4.1, 3.6.4.12, 3.6.4.13, 3.6.4.2, 3.6.4.8, 3.6.4.9), no gene assigned. KEGG R00569.
- CDP + ADP <-> ATP + CMP in the intracellular. ATP:CMP phosphotransferase (EC 2.7.4.14, 2.7.4.25, 2.7.4.3), encoded by Rpic_0778 or MetaCyc_GH94_783_MONOMER. KEGG R00512.
- H2O + CDP <-> H(+) + CMP + phosphate in the intracellular. CDP phosphohydrolase (EC 3.1.3.2, 3.1.3.31, 3.1.4.16, 3.1.4.37, 3.6.1.15, 3.6.1.5, 3.6.1.6, 3.6.1.9, 3.6.4.9), no gene assigned. KEGG R00514.

Subsystem: Pyrimidine metabolism